BiGGr 2067421_3: Inorganic Ion Transport and Metabolism
Organism: Escherichia coli O25:H4 (genome 2067421.3)
68 reactions and 65 genes.
The model file names no subsystems; reactions are grouped by the subsystem or pathway that their identifiers have in BiGG, VMH, KEGG or MetaCyc, so a group may be only a fragment of its pathway.

reaction | equation | compartment | EC | gene rule | PMID
SULabcpp: sulfate transport via ABC system (periplasm) | ATP(4-) [cytosol] + H2O [cytosol] + sulfate [periplasm] => ADP(3-) [cytosol] + hydron [cytosol] + phosphate [cytosol] + sulfate [cytosol] | several | 3.6.3.25 | (MGNJPJKJ_01356 and MGNJPJKJ_01355 and MGNJPJKJ_01357 and MGNJPJKJ_01354) or (MGNJPJKJ_03298 and MGNJPJKJ_03297 and MGNJPJKJ_03299) or (MGNJPJKJ_01357 and MGNJPJKJ_01356 and MGNJPJKJ_01355 and MGNJPJKJ_04620) | -
NO2t2rpp: nitrite transport in via proton symport, reversible (periplasm) | hydron [periplasm] + nitrite [periplasm] <=> hydron [cytosol] + nitrite [cytosol] | several | - | MGNJPJKJ_02637 or MGNJPJKJ_00350 | -
CLt3_2pp: chloride transport out via proton antiport (2:1) (periplasm) | 2 chloride [periplasm] + hydron [cytosol] => 2 chloride [cytosol] + hydron [periplasm] | several | - | MGNJPJKJ_03887 | -
Kt2pp: potassium transport in via proton symport (periplasm) | hydron [periplasm] + potassium(1+) [periplasm] => hydron [cytosol] + potassium(1+) [cytosol] | several | - | (MGNJPJKJ_04688 and MGNJPJKJ_02491 and MGNJPJKJ_00429) or MGNJPJKJ_02605 or MGNJPJKJ_04806 | -
SELGTHR: selenate glutathione reductase | 4 glutathionate(1-) + 2 hydron + selenite(2-) => selenodiglutathione(2-) + glutathione disulfide(2-) + 3 H2O | cytosol | - | - | -
SELGTHR2: selenate glutathione reductase II | selenodiglutathione(2-) + hydron + NADPH(4-) => glutathioselenol(1-) + glutathionate(1-) + NADP(3-) | cytosol | - | - | -
SELGTHR3: selenate glutathione reductase III | glutathioselenol(1-) + NADPH(4-) => glutathionate(1-) + NADP(3-) + selanide | cytosol | - | - | -
ASR: arsenate reductase | arsenate(3-) + 2 glutathionate(1-) => arsenite(3-) + glutathione disulfide(2-) + H2O | cytosol | 1.20.4.1 | MGNJPJKJ_01305 | -
MG2t3_2pp: magnesium (Mg+2) transport in/out via proton antiport (periplasm) | 2 hydron [cytosol] + magnesium(2+) [periplasm] <=> 2 hydron [periplasm] + magnesium(2+) [cytosol] | several | - | - | -
ARBTNtpp: aerobactin secretion (to periplasm) | aerobactinate(3-) [cytosol] + hydron [periplasm] => aerobactinate(3-) [periplasm] + hydron [cytosol] | several | - | - | -
FEENTERtex: enterochelin transport (secretion periplasm) | enterobactin [periplasm] + hydron [periplasm] => enterobactin [extracellular space] + hydron [cytosol] | several | - | MGNJPJKJ_00677 | -
FEROpp: ferroxidase | 4 iron(2+) + 4 hydron + dioxygen => 4 iron(3+) + 2 H2O | periplasm | 1.16.3.1 | MGNJPJKJ_03924 or MGNJPJKJ_00382 | -
FE3abcpp: iron (III) transport via ABC system (periplasm to cytoplasm) | ATP(4-) [cytosol] + iron(3+) [periplasm] + H2O [cytosol] => ADP(3-) [cytosol] + iron(3+) [cytosol] + hydron [cytosol] + phosphate [cytosol] | several | 3.6.3.30 | - | -
CD2t3pp: cadmium (Cd+2) transport out via proton antiport (periplasm) | cadmium(2+) [cytosol] + hydron [periplasm] => cadmium(2+) [periplasm] + hydron [cytosol] | several | - | MGNJPJKJ_04622 or MGNJPJKJ_03310 | -
CD2tpp: cadmium (+2) transport in via permease (no H+) | cadmium(2+) [periplasm] => cadmium(2+) [cytosol] | several | - | MGNJPJKJ_00670 | -
CD2abcpp: Cadmium (Cd+2) ABC transporter (periplasm) | ATP(4-) [cytosol] + cadmium(2+) [cytosol] + H2O [cytosol] => ADP(3-) [cytosol] + cadmium(2+) [periplasm] + hydron [cytosol] + phosphate [cytosol] | several | 3.6.3.3, 3.6.3.46 | MGNJPJKJ_00255 | -
FE2t2pp: iron (II) transport in via proton symport (periplasm) | iron(2+) [periplasm] + hydron [periplasm] => iron(2+) [cytosol] + hydron [cytosol] | several | - | MGNJPJKJ_01437 | -
FE2t3pp: iron (Fe+2) transport out via proton antiport (periplasm) | iron(2+) [cytosol] + hydron [periplasm] => iron(2+) [periplasm] + hydron [cytosol] | several | - | MGNJPJKJ_04622 | -
FE2abcpp: iron (II) transport via ABC system (periplasm) | ATP(4-) [cytosol] + iron(2+) [periplasm] + H2O [cytosol] => ADP(3-) [cytosol] + iron(2+) [cytosol] + hydron [cytosol] + phosphate [cytosol] | several | - | MGNJPJKJ_00313 | -
FE2tpp: iron (+2) transport in via permease (no H+) | iron(2+) [periplasm] => iron(2+) [cytosol] | several | - | MGNJPJKJ_00670 | -
NAt3_1p5pp: sodium proton antiporter (H:NA is 1.5) (periplasm) | 3 hydron [periplasm] + 2 sodium(1+) [cytosol] => 3 hydron [cytosol] + 2 sodium(1+) [periplasm] | several | - | MGNJPJKJ_02717 | -
CAt6pp: calcium / sodium antiporter (1:1) | calcium(2+) [cytosol] + sodium(1+) [periplasm] <=> calcium(2+) [periplasm] + sodium(1+) [cytosol] | several | - | MGNJPJKJ_00520 | -
NAt3_2pp: sodium proton antiporter (H:NA is 2) (periplasm) | 2 hydron [periplasm] + sodium(1+) [cytosol] => 2 hydron [cytosol] + sodium(1+) [periplasm] | several | - | MGNJPJKJ_04035 | -
NAt3pp: sodium transport out via proton antiport (cytoplasm to periplasm) | hydron [periplasm] + sodium(1+) [cytosol] => hydron [cytosol] + sodium(1+) [periplasm] | several | - | MGNJPJKJ_03221 or MGNJPJKJ_02645 | -
ZN2t3pp: zinc (Zn+2) transport out via proton antiport (periplasm) | hydron [periplasm] + zinc(2+) [cytosol] => hydron [cytosol] + zinc(2+) [periplasm] | several | - | MGNJPJKJ_04622 or MGNJPJKJ_03310 | -
ZNabcpp: zinc (Zn+2) transport via ABC system (periplasm) | ATP(4-) [cytosol] + H2O [cytosol] + zinc(2+) [periplasm] => ADP(3-) [cytosol] + hydron [cytosol] + phosphate [cytosol] + zinc(2+) [cytosol] | several | 3.6.3.5 | MGNJPJKJ_02054 and MGNJPJKJ_02055 and MGNJPJKJ_02056 | -
ZN2abcpp: Zinc (Zn+2) ABC transporter, efflux (periplasm) | ATP(4-) [cytosol] + H2O [cytosol] + zinc(2+) [cytosol] => ADP(3-) [cytosol] + hydron [cytosol] + phosphate [cytosol] + zinc(2+) [periplasm] | several | 3.6.3.5 | MGNJPJKJ_00255 | -
ZN2tpp: zinc transport in via permease (no H+) | zinc(2+) [periplasm] => zinc(2+) [cytosol] | several | - | MGNJPJKJ_00670 | -
Kt3pp: potassium transport out via proton antiport (periplasm) | hydron [periplasm] + potassium(1+) [cytosol] => hydron [cytosol] + potassium(1+) [periplasm] | several | - | MGNJPJKJ_00367 or MGNJPJKJ_04006 or MGNJPJKJ_02645 or MGNJPJKJ_03221 | -
Kabcpp: Potassium ABC transporter (periplasm) | ATP(4-) [cytosol] + H2O [cytosol] + potassium(1+) [periplasm] => ADP(3-) [cytosol] + hydron [cytosol] + potassium(1+) [cytosol] + phosphate [cytosol] | several | 3.6.3.10, 3.6.3.12 | MGNJPJKJ_03364 and MGNJPJKJ_03365 and MGNJPJKJ_03366 | -
HG2t3pp: mercury (Hg+2) transport out via proton antiport (periplasm) | hydron [periplasm] + mercury(2+) [cytosol] => hydron [cytosol] + mercury(2+) [periplasm] | several | - | MGNJPJKJ_04622 | -
SO4t2pp: sulfate transport in via proton symport (periplasm to cytoplasm) | hydron [periplasm] + sulfate [periplasm] => hydron [cytosol] + sulfate [cytosol] | several | - | MGNJPJKJ_01417 | -
CU1Opp: Cuprous Oxidase (Cu+1) | 4 copper(1+) + 4 hydron + dioxygen => 4 copper(2+) + 2 H2O | periplasm | 1.16.3 | MGNJPJKJ_03924 | -
CU2tpp: copper transport in via permease (no H+) | copper(2+) [periplasm] => copper(2+) [cytosol] | several | - | MGNJPJKJ_00670 | -
CU2abcpp: Copper (Cu+2) ABC transporter (periplasm) | ATP(4-) [cytosol] + copper(2+) [cytosol] + H2O [cytosol] => ADP(3-) [cytosol] + copper(2+) [periplasm] + hydron [cytosol] + phosphate [cytosol] | several | 3.6.3, 3.6.3.4 | MGNJPJKJ_00255 | -
COBALT2t3pp: cobalt (Co+2) transport out via proton antiport (periplasm) | cobalt(2+) [cytosol] + hydron [periplasm] => cobalt(2+) [periplasm] + hydron [cytosol] | several | - | MGNJPJKJ_03310 or MGNJPJKJ_04622 | -
COBALT2tpp: cobalt transport in via permease (no H+) | cobalt(2+) [periplasm] => cobalt(2+) [cytosol] | several | - | MGNJPJKJ_00670 or MGNJPJKJ_04740 | -
COBALT2abcpp: Cobalt (Co+2) ABC transporter (periplasm) | ATP(4-) [cytosol] + cobalt(2+) [cytosol] + H2O [cytosol] => ADP(3-) [cytosol] + cobalt(2+) [periplasm] + hydron [cytosol] + phosphate [cytosol] | several | - | MGNJPJKJ_00255 | -
CA2t3pp: calcium (Ca+2) transport out via proton antiport (periplasm) | calcium(2+) [cytosol] + hydron [periplasm] => calcium(2+) [periplasm] + hydron [cytosol] | several | - | MGNJPJKJ_02645 | -
NI2t3pp: nickle (Ni+2) transport out via proton antiport (periplasm) | hydron [periplasm] + nickel(2+) [cytosol] => hydron [cytosol] + nickel(2+) [periplasm] | several | - | MGNJPJKJ_04622 or MGNJPJKJ_03310 | -
NI2uabcpp: nickel transport via ABC system (uptake, periplasm) | ATP(4-) [cytosol] + H2O [cytosol] + nickel(2+) [periplasm] => ADP(3-) [cytosol] + hydron [cytosol] + nickel(2+) [cytosol] + phosphate [cytosol] | several | 3.6.3.24 | (MGNJPJKJ_00244 and MGNJPJKJ_00248 and MGNJPJKJ_00245 and MGNJPJKJ_00247 and MGNJPJKJ_00246) or MGNJPJKJ_04244 | -
NI2abcpp: Nickle (Ni+2) ABC transporter (periplasm) | ATP(4-) [cytosol] + H2O [cytosol] + nickel(2+) [cytosol] => ADP(3-) [cytosol] + hydron [cytosol] + nickel(2+) [periplasm] + phosphate [cytosol] | several | 3.6.3.24 | MGNJPJKJ_00255 | -
NI2tpp: nickel (+2) transport in via permease (no H+) | nickel(2+) [periplasm] => nickel(2+) [cytosol] | several | - | MGNJPJKJ_04740 | -
MN2t3pp: manganese (Mn+2) transport out via proton antiport (periplasm) | hydron [periplasm] + manganese(2+) [cytosol] => hydron [cytosol] + manganese(2+) [periplasm] | several | - | MGNJPJKJ_04622 or MGNJPJKJ_03310 | -
MN2tpp: manganese transport in via permease (no H+) | manganese(2+) [periplasm] => manganese(2+) [cytosol] | several | - | MGNJPJKJ_00670 | -
PIt2rpp: phosphate reversible transport via symport (periplasm) | hydron [periplasm] + phosphate [periplasm] => hydron [cytosol] + phosphate [cytosol] | several | - | MGNJPJKJ_00229 or MGNJPJKJ_00734 | -
NO3t7pp: nitrate transport in via nitrite antiport (periplasm) | nitrite [cytosol] + nitrate [periplasm] => nitrite [periplasm] + nitrate [cytosol] | several | - | MGNJPJKJ_02637 or MGNJPJKJ_02385 | -
ENTERES: Enterochelin Esterase | enterobactin + 3 H2O => 3 N-(2,3-dihydroxybenzoyl)-L-serinate + 3 hydron | cytosol | 3.1.1 | MGNJPJKJ_03478 | -
CU1abcpp: Copper (Cu +1) ABC transporter (periplasm) | ATP(4-) [cytosol] + copper(1+) [cytosol] + H2O [cytosol] => ADP(3-) [cytosol] + copper(1+) [periplasm] + hydron [cytosol] + phosphate [cytosol] | several | 3.6.3.54 | MGNJPJKJ_03556 | -
HG2abcpp: Mercury (Hg+2) ABC transporter (periplasm) | ATP(4-) [cytosol] + H2O [cytosol] + mercury(2+) [cytosol] => ADP(3-) [cytosol] + hydron [cytosol] + mercury(2+) [periplasm] + phosphate [cytosol] | several | - | MGNJPJKJ_00255 | -
AGt3: silver transport out via proton antiport | silver(1+) [cytosol] + hydron [extracellular space] => silver(1+) [extracellular space] + hydron [cytosol] | several | - | MGNJPJKJ_03502 and MGNJPJKJ_03500 and MGNJPJKJ_03501 and MGNJPJKJ_03499 | -
NH4tpp: ammonia reversible transport (periplasm) | ammonium [periplasm] <=> ammonium [cytosol] | several | - | MGNJPJKJ_03591 | -
PIuabcpp: phosphate transport via ABC system (uptake, periplasm) | ATP(4-) [cytosol] + H2O [cytosol] + phosphate [periplasm] => ADP(3-) [cytosol] + hydron [cytosol] + 2 phosphate [cytosol] | several | 3.6.3.27 | MGNJPJKJ_04828 and MGNJPJKJ_04826 and MGNJPJKJ_04825 and MGNJPJKJ_04827 | -
TUNGSabcpp: tungstate transport via ABC system (periplasm) | ATP(4-) [cytosol] + H2O [cytosol] + tungstate [periplasm] => ADP(3-) [cytosol] + hydron [cytosol] + phosphate [cytosol] + tungstate [cytosol] | several | 3.6.3.55 | MGNJPJKJ_03298 and MGNJPJKJ_03297 and MGNJPJKJ_03299 | -
MOBDabcpp: molybdate transport via ABC system (periplasm) | ATP(4-) [cytosol] + H2O [cytosol] + molybdate [periplasm] => ADP(3-) [cytosol] + hydron [cytosol] + molybdate [cytosol] + phosphate [cytosol] | several | 3.6.3.29 | (MGNJPJKJ_03298 and MGNJPJKJ_03297 and MGNJPJKJ_03299) or (MGNJPJKJ_01357 and MGNJPJKJ_01356 and MGNJPJKJ_01355 and MGNJPJKJ_04620) or (MGNJPJKJ_01354 and MGNJPJKJ_01357 and MGNJPJKJ_01356 and MGNJPJKJ_01355) | -
MG2uabcpp: Magnesium (Mg+2) ABC transporter (ubtake, periplasm) | ATP(4-) [cytosol] + H2O [cytosol] + magnesium(2+) [periplasm] => ADP(3-) [cytosol] + hydron [cytosol] + magnesium(2+) [cytosol] + phosphate [cytosol] | several | 3.6.3.2 | MGNJPJKJ_04244 | -
MG2tpp: magnesium (+2) transport in via diffusion | magnesium(2+) [periplasm] => magnesium(2+) [cytosol] | several | - | MGNJPJKJ_04740 | -
SELabcpp: selenatenate transport via ABC system (periplasm) | ATP(4-) [cytosol] + H2O [cytosol] + selenate [periplasm] => ADP(3-) [cytosol] + hydron [cytosol] + phosphate [cytosol] + selenate [cytosol] | several | - | (MGNJPJKJ_01356 and MGNJPJKJ_01357 and MGNJPJKJ_01354 and MGNJPJKJ_01355) or (MGNJPJKJ_01356 and MGNJPJKJ_01357 and MGNJPJKJ_04620 and MGNJPJKJ_01355) | -
SELR: selenate reductase | menaquinol-8 + selenate => H2O + menaquinone-8 + selenite(2-) | cytosol | - | MGNJPJKJ_02322 | -
CLtipp: chloride ion transport in via diffusion (periplasm) | chloride [periplasm] => chloride [cytosol] | several | - | MGNJPJKJ_02317 | -
PItpp: phosphate export via facillated diffusion (periplasm) | phosphate [cytosol] => phosphate [periplasm] | several | - | MGNJPJKJ_04513 | -
AMPNTAT: aminoalkylphosphonate N-acetyltransferase | acetyl-CoA(4-) + (aminomethyl)phosphonate(1-) => (acetamidomethyl)phosphonate(1-) + coenzyme A(4-) | cytosol | - | MGNJPJKJ_04411 | -
SLNTabcpp: selenite ABC transporter (periplasm) | ATP(4-) [cytosol] + H2O [cytosol] + selenite(2-) [periplasm] => ADP(3-) [cytosol] + hydron [cytosol] + phosphate [cytosol] + selenite(2-) [cytosol] | several | - | (MGNJPJKJ_01356 and MGNJPJKJ_01357 and MGNJPJKJ_01354 and MGNJPJKJ_01355) or (MGNJPJKJ_01356 and MGNJPJKJ_01357 and MGNJPJKJ_04620 and MGNJPJKJ_01355) | -
O2tpp: o2 transport via diffusion (periplasm) | dioxygen [periplasm] <=> dioxygen [cytosol] | several | - | none (spontaneous) | -
H2SO: Hydrogen sulfide oxidation | hydrogen sulfide + 2 dioxygen => 2 hydron + sulfate | cytosol | - | - | -
NOtpp: NO transport (diffusion) | nitric oxide [periplasm] <=> nitric oxide [cytosol] | several | - | none (spontaneous) | -
N2Otpp: nitrious oxide transport (diffusion) | dinitrogen oxide [periplasm] <=> dinitrogen oxide [cytosol] | several | - | none (spontaneous) | -
SO2tpp: SO2 transport via diffusion (periplasm) | sulfur dioxide [periplasm] <=> sulfur dioxide [cytosol] | several | - | none (spontaneous) | -